Pathway: Metabolic pathways - Gluconobacter frateurii (part 6 of 6)
KEGG pathway gfa01100
Organism: Gluconobacter frateurii (Prokaryotes > Bacteria > Alphaproteobacteria > Gluconobacter)
The steps and any description are KEGG's general ones. This genome's genes are matched to them by orthology.

## Further reactions
- Formaldehyde <=> Formate. Formaldehyde + NAD+ + H2O <=> Formate + NADH + H+ (R00604, EC 1.2.1.46). Catalysed by glutathione-independent formaldehyde dehydrogenase: fdhA (MKW11_09315).
- S-(Hydroxymethyl)glutathione <=> S-Formylglutathione. S-(Hydroxymethyl)glutathione + NAD+ <=> S-Formylglutathione + NADH + H+ (R06983, EC 1.1.1.284). Catalysed by S-(hydroxymethyl)glutathione dehydrogenase / alcohol dehydrogenase: MKW11_10450.
- S-Formylglutathione <=> Formate. S-Formylglutathione + H2O <=> Formate + Glutathione (R00527, EC 3.1.2.12). Catalysed by S-formylglutathione hydrolase: fghA (MKW11_10455).
- Molybdoenzyme molybdenum cofactor <=> Cytidylyl molybdenum cofactor. Molybdoenzyme molybdenum cofactor + CTP <=> Cytidylyl molybdenum cofactor + Diphosphate (R11582, EC 2.7.7.76). Catalysed by molybdenum cofactor cytidylyltransferase: MKW11_02410.
- 5-Oxoproline <=> L-Glutamate. ATP + 5-Oxoproline + 2 H2O <=> ADP + Orthophosphate + L-Glutamate (R00251, EC 3.5.2.9). Catalysed by 5-oxoprolinase (ATP-hydrolysing) subunit A: MKW11_03430; 5-oxoprolinase (ATP-hydrolysing) subunit C: MKW11_03470.
- Propanoate <=> Propanoyl-CoA. ATP + Propanoate + CoA <=> AMP + Diphosphate + Propanoyl-CoA (R00925, EC 6.2.1.1). Catalysed by acetyl-CoA synthetase: acs.
- Propanoate <=> Propanoyl-CoA. Acetyl-CoA + Propanoate <=> Acetate + Propanoyl-CoA (R00928, EC 2.8.3.1). Catalysed by propionate CoA-transferase: MKW11_07390.
- D-Tagatose 6-phosphate <=> D-Fructose 6-phosphate (R11623, EC 5.1.3.40). Catalysed by D-tagatose 6-phosphate 4-epimerase: MKW11_06810.
- myo-Inositol 4-phosphate <=> myo-Inositol. myo-Inositol 4-phosphate + H2O <=> myo-Inositol + Orthophosphate (R01186, EC 3.1.3.25). Catalysed by myo-inositol-1(or 4)-monophosphatase: MKW11_01300, MKW11_10595.
- N-Carbamoylputrescine <=> Putrescine. N-Carbamoylputrescine + H2O <=> Putrescine + CO2 + Ammonia (R01152, EC 3.5.1.53). Catalysed by N-carbamoylputrescine amidase: MKW11_11185.
- 4-Aminobutyraldehyde <=> 4-Aminobutanoate. 4-Aminobutyraldehyde + NADP+ + H2O <=> 4-Aminobutanoate + NADPH + H+ (R01986, EC 1.2.1.3). Catalysed by aldehyde dehydrogenase (NAD+): MKW11_12730, MKW11_12820.
- 4-Aminobutyraldehyde <=> 4-Aminobutanoate. 4-Aminobutyraldehyde + NAD+ + H2O <=> 4-Aminobutanoate + NADH + H+ (R02549, EC 1.2.1.3). Catalysed by aldehyde dehydrogenase (NAD+): MKW11_12730, MKW11_12820.
- 3,4-Dihydroxymandelaldehyde <=> 3,4-Dihydroxyphenylethyleneglycol. 3,4-Dihydroxyphenylethyleneglycol + NAD+ <=> 3,4-Dihydroxymandelaldehyde + NADH + H+ (R04880, EC 1.1.1.1). Catalysed by S-(hydroxymethyl)glutathione dehydrogenase / alcohol dehydrogenase: MKW11_10450; alcohol dehydrogenase, propanol-preferring: adhP, MKW11_01725.
- Creatinine <=> Creatine. Creatinine + H2O <=> Creatine (R01884, EC 3.5.2.10). Catalysed by creatinine amidohydrolase: MKW11_04935, MKW11_13880.
- Creatinine <=> N-Methylhydantoin. Creatinine + H2O <=> N-Methylhydantoin + Ammonia (R02922, EC 3.5.4.21). Catalysed by cytosine/creatinine deaminase: MKW11_13855.
- N-Methylhydantoin <=> N-Carbamoylsarcosine. ATP + N-Methylhydantoin + 2 H2O <=> ADP + Orthophosphate + N-Carbamoylsarcosine (R03187, EC 3.5.2.14). Catalysed by N-methylhydantoinase A: MKW11_13170; N-methylhydantoinase B: MKW11_13160.
- L-Glutamate 5-semialdehyde <=> L-Glutamate. L-Glutamate 5-semialdehyde + NAD+ + H2O <=> L-Glutamate + NADH + H+ (R00245, EC 1.2.1.88). Catalysed by RHH-type transcriptional regulator, proline utilization regulon repressor / proline dehydrogenase / delta 1-pyrroline-5-carboxylate dehydrogenase: putA.
- 3'-Phosphoadenylyl sulfate <=> Adenylyl sulfate. 3'-Phosphoadenylyl sulfate + H2O <=> Adenylyl sulfate + Orthophosphate (R00508, EC 3.1.3.7). Catalysed by 3'(2'), 5'-bisphosphate nucleotidase: MKW11_01625.
- Raffinose <=> Melibiose. Raffinose + H2O <=> Melibiose + D-Fructose (R02410, EC 3.2.1.26). Catalysed by beta-fructofuranosidase: MKW11_10500.
- Stachyose <=> D-Gal alpha 1->6D-Gal alpha 1->6D-Glucose. Stachyose + H2O <=> D-Gal alpha 1->6D-Gal alpha 1->6D-Glucose + D-Fructose (R03635, EC 3.2.1.26). Catalysed by beta-fructofuranosidase: MKW11_10500.
- sn-Glycerol 3-phosphate <=> Glycerone phosphate. sn-Glycerol 3-phosphate + NAD+ <=> Glycerone phosphate + NADH + H+ (R00842, EC 1.1.1.94). Catalysed by glycerol-3-phosphate dehydrogenase (NAD(P)+): MKW11_09780.
- sn-Glycerol 3-phosphate <=> Glycerone phosphate. sn-Glycerol 3-phosphate + NADP+ <=> Glycerone phosphate + NADPH + H+ (R00844, EC 1.1.1.94). Catalysed by glycerol-3-phosphate dehydrogenase (NAD(P)+): MKW11_09780.
- sn-Glycerol 3-phosphate <=> Glycerol. ATP + Glycerol <=> ADP + sn-Glycerol 3-phosphate (R00847, EC 2.7.1.30). Catalysed by glycerol kinase: glpK (MKW11_10805).
- sn-Glycerol 3-phosphate <=> Glycerone phosphate. sn-Glycerol 3-phosphate + FAD <=> Glycerone phosphate + FADH2 (R00848, EC 1.1.5.3). Catalysed by glycerol-3-phosphate dehydrogenase: MKW11_10735, glpD (MKW11_10795).
- sn-Glycerol 3-phosphate <=> 1-Acyl-sn-glycerol 3-phosphate. Acyl phosphate + sn-Glycerol 3-phosphate <=> 1-Acyl-sn-glycerol 3-phosphate + Orthophosphate (R12241, EC 2.3.1.275). Catalysed by acyl phosphate:glycerol-3-phosphate acyltransferase: plsY (MKW11_06645).
- N-Acetyl-D-glucosamine 6-phosphate <=> D-Glucosamine 6-phosphate. N-Acetyl-D-glucosamine 6-phosphate + H2O <=> D-Glucosamine 6-phosphate + Acetate (R02059, EC 3.5.1.25). Catalysed by N-acetylglucosamine-6-phosphate deacetylase: nagA (MKW11_06800).
- N-Acetyl-D-glucosamine 6-phosphate <=> N-Acetylmuramic acid 6-phosphate. (R)-Lactate + N-Acetyl-D-glucosamine 6-phosphate <=> N-Acetylmuramic acid 6-phosphate + H2O (R08555, EC 4.2.1.126). Catalysed by N-acetylmuramic acid 6-phosphate etherase: MKW11_04755.
- 3-(Methylthio)propanoate <=> 1,2-Dihydroxy-5-(methylthio)pent-1-en-3-one. 1,2-Dihydroxy-5-(methylthio)pent-1-en-3-one + Oxygen <=> 3-(Methylthio)propanoate + Formate + CO (R07363, EC 1.13.11.53). Catalysed by 1,2-dihydroxy-3-keto-5-methylthiopentene dioxygenase: MKW11_06510.
- 1-Aminocyclopropane-1-carboxylate <=> 2-Oxobutanoate. 1-Aminocyclopropane-1-carboxylate + H2O <=> 2-Oxobutanoate + Ammonia (R00997, EC 3.5.99.7). Catalysed by 1-aminocyclopropane-1-carboxylate deaminase: MKW11_07600.
- Phytic acid <=> Inositol 1,2,3,5,6-pentakisphosphate. Phytic acid + H2O <=> Inositol 1,2,3,5,6-pentakisphosphate + Orthophosphate (R03372, EC 3.1.3.26). Catalysed by 4-phytase / acid phosphatase: MKW11_05760.
- Globotriaosylceramide <=> Globoside. H2O + Globoside <=> N-Acetyl-D-galactosamine + Globotriaosylceramide (R05963, EC 3.2.1.52). Catalysed by hexosaminidase: MKW11_07635.
- GM3 <=> GM2. GM2 + H2O <=> GM3 + N-Acetyl-D-galactosamine (R06004, EC 3.2.1.52). Catalysed by hexosaminidase: MKW11_07635.
- Ethanolamine <=> Acetaldehyde. Ethanolamine <=> Acetaldehyde + Ammonia (R00749, EC 4.3.1.7). Catalysed by ethanolamine ammonia-lyase large subunit: MKW11_13740; ethanolamine ammonia-lyase small subunit: eutC (MKW11_13735).
- CDP-diacylglycerol <=> Phosphatidylglycerophosphate. CDP-diacylglycerol + sn-Glycerol 3-phosphate <=> CMP + Phosphatidylglycerophosphate (R01801, EC 2.7.8.5). Catalysed by CDP-diacylglycerol---glycerol-3-phosphate 3-phosphatidyltransferase: pgsA (MKW11_14330).
- Cardiolipin <=> Phosphatidylglycerol. 2 Phosphatidylglycerol <=> Cardiolipin + Glycerol (R07390, EC 2.7.8.-). Catalysed by cardiolipin synthase A/B: cls (MKW11_00400).
- D-Glucose 6-phosphate <=> D-Glucose. ATP + D-Glucose <=> ADP + D-Glucose 6-phosphate (R00299, EC 2.7.1.2). Catalysed by glucokinase: glk.
- D-Glucose 6-phosphate <=> D-Fructose 6-phosphate (R00771, EC 5.3.1.9). Catalysed by transaldolase / glucose-6-phosphate isomerase: MKW11_08755.
- Lactosylceramide sulfate <=> Gangliotriaosylceramide-II3 sulfate. Gangliotriaosylceramide-II3 sulfate + H2O <=> Lactosylceramide sulfate + N-Acetyl-D-galactosamine (R12963, EC 3.2.1.52). Catalysed by hexosaminidase: MKW11_07635.
- Glutathione <=> Cys-Gly. Glutathione + H2O <=> Cys-Gly + L-Glutamate (R00494, EC 3.4.19.13). Catalysed by gamma-glutamyltranspeptidase / glutathione hydrolase: ggt (MKW11_03365), ggt (MKW11_07470), MKW11_07900.
- Cys-Gly <=> Glycine + L-Cysteine. Cys-Gly + H2O <=> L-Cysteine + Glycine (R00899, EC 3.4.11.1). Catalysed by leucyl aminopeptidase: MKW11_01615, MKW11_09960.
- Glutathione <=> (5-L-Glutamyl)-L-amino acid. Glutathione + L-Amino acid <=> Cys-Gly + (5-L-Glutamyl)-L-amino acid (R01262, EC 2.3.2.2). Catalysed by gamma-glutamyltranspeptidase / glutathione hydrolase: ggt, MKW11_07900.
- Glutathione <=> R-S-Glutathione. RX + Glutathione <=> Halide + R-S-Glutathione (R03522, EC 2.5.1.18). Catalysed by glutathione S-transferase: MKW11_02145, MKW11_03580, MKW11_04560, MKW11_10855, MKW11_11330, MKW11_13405.
- R-S-Glutathione <=> R-S-Cysteinylglycine. R-S-Glutathione + H2O <=> R-S-Cysteinylglycine + L-Glutamate (R03916, EC 2.3.2.2). Catalysed by gamma-glutamyltranspeptidase / glutathione hydrolase: ggt, MKW11_07900.
- R-S-Cysteinylglycine <=> S-Substituted L-cysteine. R-S-Cysteinylglycine + H2O <=> S-Substituted L-cysteine + Glycine (R04951, EC 3.4.11.1). Catalysed by leucyl aminopeptidase: MKW11_01615, MKW11_09960.
- Glutathione disulfide <=> Glutathione. 2 Glutathione + NADP+ <=> Glutathione disulfide + NADPH + H+ (R00115, EC 1.8.1.7). Catalysed by glutathione reductase (NADPH): gorA (MKW11_09595).
- Glutathione disulfide <=> Glutathione. Hydrogen peroxide + 2 Glutathione <=> Glutathione disulfide + 2 H2O (R00274, EC 1.11.1.9). Catalysed by glutathione peroxidase: MKW11_09770.
- L-Fucose <=> L-Fucono-1,5-lactone. L-Fucose + NAD+ <=> L-Fucono-1,5-lactone + NADH + H+ (R08926, EC 1.1.1.122). Catalysed by D-threo-aldose 1-dehydrogenase: MKW11_13820.
- (R)-Malate <=> Pyruvate. (R)-Malate + NAD+ <=> Pyruvate + CO2 + NADH + H+ (R00215, EC 1.1.1.83). Catalysed by tartrate dehydrogenase/decarboxylase / D-malate dehydrogenase: MKW11_12830.
- 4-Hydroxy-2-oxoglutarate <=> Glyoxylate. 4-Hydroxy-2-oxoglutarate <=> Pyruvate + Glyoxylate (R00470, EC 4.1.3.42). Catalysed by 2-dehydro-3-deoxyphosphogluconate aldolase / (4S)-4-hydroxy-2-oxoglutarate aldolase: eda.
- L-Asparagine <=> L-Aspartate. ATP + L-Aspartate + L-Glutamine + H2O <=> AMP + Diphosphate + L-Asparagine + L-Glutamate (R00578, EC 6.3.5.4). Catalysed by asparagine synthase (glutamine-hydrolysing): asnB (MKW11_10180).
- ITP <=> IMP. ITP + H2O <=> IMP + Diphosphate (R00720, EC 3.6.1.66). Catalysed by XTP/dITP diphosphohydrolase: rdgB; nucleoside triphosphate diphosphatase: mazG.
- ITP <=> IDP. ATP + IDP <=> ADP + ITP (R00722, EC 2.7.4.6). Catalysed by nucleoside-diphosphate kinase: ndk.
- Ethanol <=> Acetaldehyde. Ethanol + NADP+ <=> Acetaldehyde + NADPH + H+ (R00746, EC 1.1.1.2). Catalysed by alcohol dehydrogenase (NADP+): MKW11_13940.
- Ethanol <=> Acetaldehyde. Ethanol + NAD+ <=> Acetaldehyde + NADH + H+ (R00754, EC 1.1.1.1). Catalysed by S-(hydroxymethyl)glutathione dehydrogenase / alcohol dehydrogenase: MKW11_10450; alcohol dehydrogenase, propanol-preferring: adhP, MKW11_01725.
- 2-(alpha-Hydroxyethyl)thiamine diphosphate <=> Acetaldehyde. Acetaldehyde + Thiamin diphosphate <=> 2-(alpha-Hydroxyethyl)thiamine diphosphate (R00755, EC 4.1.1.1). Catalysed by pyruvate decarboxylase: MKW11_02680.
- Mannitol <=> D-Fructose. Mannitol + NAD+ <=> D-Fructose + NADH + H+ (R00868, EC 1.1.1.67). Catalysed by mannitol 2-dehydrogenase: MKW11_04565.
- Dolichyl phosphate D-mannose <=> GDP-mannose + Dolichyl phosphate. GDP-mannose + Dolichyl phosphate <=> GDP + Dolichyl phosphate D-mannose (R01009, EC 2.4.1.83). Catalysed by dolichol-phosphate mannosyltransferase: MKW11_00690.
- D-Ribose <=> D-Ribose 5-phosphate. ATP + D-Ribose <=> ADP + D-Ribose 5-phosphate (R01051, EC 2.7.1.15). Catalysed by ribokinase: MKW11_10910, MKW11_11750.
- Acyl-[acyl-carrier protein] <=> trans-2,3-Dehydroacyl-[acyl-carrier protein]. Acyl-[acyl-carrier protein] + NADP+ <=> trans-2,3-Dehydroacyl-[acyl-carrier protein] + NADPH + H+ (R01404, EC 1.3.1.10). Catalysed by enoyl-[acyl-carrier protein] reductase I: fabI.
- 5-Methylcytosine <=> Thymine. 5-Methylcytosine + H2O <=> Thymine + Ammonia (R01411, EC 3.5.4.1). Catalysed by cytosine/creatinine deaminase: MKW11_13855.
- D-Xylonolactone <=> D-Xylonate. D-Xylonolactone + H2O <=> D-Xylonate (R02427, EC 3.1.1.110). Catalysed by xylono-1,5-lactonase: MKW11_08995.
- D-Xylose <=> D-Xylulose (R01432, EC 5.3.1.5). Catalysed by xylose isomerase: MKW11_11725.
- Cob(I)alamin <=> Cobamide coenzyme. ATP + Cob(I)alamin <=> Triphosphate + Cobamide coenzyme (R01492, EC 2.5.1.17). Catalysed by cob(I)alamin adenosyltransferase: MKW11_00980; cob(I)alamin adenosyltransferase: cobO.
- Pyridoxal <=> Pyridoxine. Pyridoxine + NADP+ <=> Pyridoxal + NADPH + H+ (R01708, EC 1.1.1.65). Catalysed by pyridoxine 4-dehydrogenase: MKW11_06715, MKW11_11385.
- Pyridoxal <=> Pyridoxamine. Pyridoxamine + H2O + Oxygen <=> Pyridoxal + Ammonia + Hydrogen peroxide (R01710, EC 1.4.3.5). Catalysed by pyridoxamine 5'-phosphate oxidase: pdxH.
- Pyridoxal <=> Pyridoxine. Pyridoxine + Oxygen <=> Pyridoxal + Hydrogen peroxide (R01711, EC 1.4.3.5). Catalysed by pyridoxamine 5'-phosphate oxidase: pdxH.
- (R)-S-Lactoylglutathione <=> (R)-Lactate. (R)-S-Lactoylglutathione + H2O <=> Glutathione + (R)-Lactate (R01736, EC 3.1.2.6). Catalysed by hydroxyacylglutathione hydrolase: gloB (MKW11_01550), MKW11_06195.
- 2-Keto-D-gluconic acid <=> D-Gluconic acid. D-Gluconic acid + NADP+ <=> 2-Keto-D-gluconic acid + NADPH + H+ (R01739, EC 1.1.1.215). Catalysed by 2-ketogluconate reductase: MKW11_02225.
- 2-Keto-D-gluconic acid <=> D-Gluconic acid. D-Gluconic acid + FAD <=> 2-Keto-D-gluconic acid + FADH2 (R01741, EC 1.1.99.3). Catalysed by gluconate 2-dehydrogenase alpha chain: MKW11_06450; gluconate 2-dehydrogenase gamma chain: MKW11_06455.
- O-Acetyl-L-homoserine <=> L-Homoserine. Acetyl-CoA + L-Homoserine <=> CoA + O-Acetyl-L-homoserine (R01776, EC 2.3.1.31). Catalysed by homoserine O-acetyltransferase/O-succinyltransferase: MKW11_01195.
- Quinate <=> 3-Dehydroquinate. Quinate + PQQ <=> PQQH2 + 3-Dehydroquinate (R01873, EC 1.1.5.8). Catalysed by quinate dehydrogenase (quinone): MKW11_13320.
- Imidazole-4-acetaldehyde <=> Imidazole-4-acetate. Imidazole-4-acetaldehyde + NAD+ + H2O <=> Imidazole-4-acetate + NADH + H+ (R04065, EC 1.2.1.3). Catalysed by aldehyde dehydrogenase (NAD+): MKW11_12730, MKW11_12820.
- (S)-Lactaldehyde <=> (S)-Lactate. (S)-Lactaldehyde + NAD+ + H2O <=> (S)-Lactate + NADH + H+ (R01446, EC 1.2.1.22). Catalysed by lactaldehyde dehydrogenase / glycolaldehyde dehydrogenase: aldA.
- Nicotinamide D-ribonucleotide <=> NAD+. NAD+ + H2O <=> AMP + Nicotinamide D-ribonucleotide (R00103, EC 3.6.1.9). Catalysed by nucleoside triphosphate diphosphatase: mazG.
- Nicotinamide D-ribonucleotide <=> NAD+. ATP + Nicotinamide D-ribonucleotide <=> Diphosphate + NAD+ (R00137, EC 2.7.7.18). Catalysed by nicotinate-nucleotide adenylyltransferase: MKW11_06170.
- Nicotinamide D-ribonucleotide <=> Nicotinate D-ribonucleotide. Nicotinamide D-ribonucleotide + H2O <=> Nicotinate D-ribonucleotide + Ammonia (R02322, EC 3.5.1.42). Catalysed by nicotinamide-nucleotide amidase: MKW11_14445.
- Deoxycytidine <=> Deoxyuridine. Deoxycytidine + H2O <=> Deoxyuridine + Ammonia (R02485, EC 3.5.4.5). Catalysed by cytidine deaminase: MKW11_10075.
- Deoxyuridine <=> dUMP. ATP + Deoxyuridine <=> ADP + dUMP (R02099, EC 2.7.1.21). Catalysed by thymidine kinase: MKW11_01415.
- (R)-Lactaldehyde <=> Methylglyoxal. (R)-Lactaldehyde + NAD+ <=> Methylglyoxal + NADH + H+ (R02527, EC 1.1.1.79). Catalysed by glyoxylate/hydroxypyruvate reductase: MKW11_12880.
- (R)-S-Lactoylglutathione <=> Methylglyoxal. (R)-S-Lactoylglutathione <=> Glutathione + Methylglyoxal (R02530, EC 4.4.1.5). Catalysed by lactoylglutathione lyase: gloA (MKW11_09150).
- beta-D-Fructose 6-phosphate <=> alpha-D-Glucose 6-phosphate. alpha-D-Glucose 6-phosphate <=> beta-D-Fructose 6-phosphate (R02740, EC 5.3.1.9). Catalysed by transaldolase / glucose-6-phosphate isomerase: MKW11_08755.
- 2-Deoxy-D-ribose 5-phosphate <=> Deoxyribose. 2-Deoxy-D-ribose 5-phosphate + ADP <=> Deoxyribose + ATP (R02750, EC 2.7.1.15). Catalysed by ribokinase: MKW11_10910, MKW11_11750.
- 3-Oxoacyl-[acyl-carrier protein] <=> (3R)-3-Hydroxyacyl-[acyl-carrier protein]. (3R)-3-Hydroxyacyl-[acyl-carrier protein] + NADP+ <=> 3-Oxoacyl-[acyl-carrier protein] + NADPH + H+ (R02767, EC 1.1.1.100). Catalysed by 3-oxoacyl-[acyl-carrier protein] reductase: MKW11_02890, MKW11_03545, fabG.
- (3R)-3-Hydroxyacyl-[acyl-carrier protein] <=> trans-2,3-Dehydroacyl-[acyl-carrier protein]. (3R)-3-Hydroxyacyl-[acyl-carrier protein] <=> trans-2,3-Dehydroacyl-[acyl-carrier protein] + H2O (R10208, EC 4.2.1.59). Catalysed by 3-hydroxyacyl-[acyl-carrier-protein] dehydratase: fabZ.
- UDP-N-acetylmuramoyl-L-alanine <=> UDP-N-acetylmuramoyl-L-alanyl-D-glutamate. ATP + UDP-N-acetylmuramoyl-L-alanine + D-Glutamate <=> ADP + Orthophosphate + UDP-N-acetylmuramoyl-L-alanyl-D-glutamate (R02783, EC 6.3.2.9). Catalysed by UDP-N-acetylmuramoylalanine--D-glutamate ligase: murD (MKW11_00825).
- UDP-N-acetylmuramoyl-L-alanyl-gamma-D-glutamyl-L-lysine <=> UDPMurNAc(oyl-L-Ala-D-gamma-Glu-L-Lys-D-Ala-D-Ala). ATP + UDP-N-acetylmuramoyl-L-alanyl-gamma-D-glutamyl-L-lysine + D-Alanyl-D-alanine <=> ADP + Orthophosphate + UDPMurNAc(oyl-L-Ala-D-gamma-Glu-L-Lys-D-Ala-D-Ala) (R04573, EC 6.3.2.10). Catalysed by UDP-N-acetylmuramoyl-tripeptide--D-alanyl-D-alanine ligase: MKW11_00815.
- UDPMurNAc(oyl-L-Ala-D-gamma-Glu-L-Lys-D-Ala-D-Ala) <=> MurAc(oyl-L-Ala-D-gamma-Glu-L-Lys-D-Ala-D-Ala)-diphospho-undecaprenol. UDPMurNAc(oyl-L-Ala-D-gamma-Glu-L-Lys-D-Ala-D-Ala) + di-trans,poly-cis-Undecaprenyl phosphate <=> UMP + MurAc(oyl-L-Ala-D-gamma-Glu-L-Lys-D-Ala-D-Ala)-diphospho-undecaprenol (R05629, EC 2.7.8.13). Catalysed by phospho-N-acetylmuramoyl-pentapeptide-transferase: mraY.
- MurAc(oyl-L-Ala-D-gamma-Glu-L-Lys-D-Ala-D-Ala)-diphospho-undecaprenol <=> Undecaprenyl-diphospho-N-acetylmuramoyl-(N-acetylglucosamine)-L-alanyl-gamma-D-glutamyl-L-lysyl-D-alanyl-D-alanine. MurAc(oyl-L-Ala-D-gamma-Glu-L-Lys-D-Ala-D-Ala)-diphospho-undecaprenol + UDP-N-acetyl-alpha-D-glucosamine <=> Undecaprenyl-diphospho-N-acetylmuramoyl-(N-acetylglucosamine)-L-alanyl-gamma-D-glutamyl-L-lysyl-D-alanyl-D-alanine + UDP (R05662, EC 2.4.1.227). Catalysed by UDP-N-acetylglucosamine--N-acetylmuramyl-(pentapeptide) pyrophosphoryl-undecaprenol N-acetylglucosamine transferase: murG.
- XTP <=> Xanthosine 5'-phosphate. XTP + H2O <=> Xanthosine 5'-phosphate + Diphosphate (R02720, EC 3.6.1.66). Catalysed by XTP/dITP diphosphohydrolase: rdgB.
- Pantetheine <=> Pantetheine 4'-phosphate. ATP + Pantetheine <=> ADP + Pantetheine 4'-phosphate (R02971, EC 2.7.1.33). Catalysed by type III pantothenate kinase: MKW11_00460.
- UDP-N-acetylmuramoyl-L-alanine <=> UDP-N-acetylmuramate. ATP + UDP-N-acetylmuramate + L-Alanine <=> ADP + Orthophosphate + UDP-N-acetylmuramoyl-L-alanine (R03193, EC 6.3.2.8). Catalysed by UDP-N-acetylmuramate--alanine ligase: murC (MKW11_00840).
- 4-Trimethylammoniobutanal <=> 4-Trimethylammoniobutanoate. 4-Trimethylammoniobutanal + NAD+ + H2O <=> 4-Trimethylammoniobutanoate + NADH + H+ (R03283, EC 1.2.1.3). Catalysed by aldehyde dehydrogenase (NAD+): MKW11_12730, MKW11_12820.
- 2',3'-Cyclic AMP <=> 3'-AMP. 2',3'-Cyclic AMP + H2O <=> 3'-AMP (R03537, EC 3.1.4.16). Catalysed by 2',3'-cyclic-nucleotide 2'-phosphodiesterase: MKW11_01235.
- 2',3'-Cyclic UMP <=> 3'-UMP. 2',3'-Cyclic UMP + H2O <=> 3'-UMP (R03538, EC 3.1.4.16). Catalysed by 2',3'-cyclic-nucleotide 2'-phosphodiesterase: MKW11_01235.
- Carbamate <=> Carbamoyl phosphate. ATP + Carbamate <=> ADP + Carbamoyl phosphate (R01395, EC 6.3.5.5). Catalysed by carbamoyl-phosphate synthase large subunit: carB; carbamoyl-phosphate synthase small subunit: carA.
- L-Selenocysteine <=> L-Alanine + Hydrogen selenide. L-Selenocysteine + Reduced acceptor <=> Hydrogen selenide + L-Alanine + Acceptor (R03599, EC 4.4.1.16). Catalysed by cysteine desulfurase / selenocysteine lyase: MKW11_00535.
- Phylloquinone <=> Phylloquinol. Phylloquinone + NADH + H+ <=> Phylloquinol + NAD+ (R03816, EC 1.6.5.2). Catalysed by NAD(P)H dehydrogenase (quinone): MKW11_13900; NAD(P)H dehydrogenase (quinone): MKW11_10515.
- Glutaminyl-tRNA <=> L-Glutamyl-tRNA(Gln). Glutaminyl-tRNA + L-Glutamate + Orthophosphate + ADP <=> L-Glutamyl-tRNA(Gln) + L-Glutamine + ATP + H2O (R03905, EC 6.3.5.7). Catalysed by aspartyl-tRNA(Asn)/glutamyl-tRNA(Gln) amidotransferase subunit A: MKW11_06840, gatA (MKW11_14960); aspartyl-tRNA(Asn)/glutamyl-tRNA(Gln) amidotransferase subunit B: gatB (MKW11_14965); aspartyl-tRNA(Asn)/glutamyl-tRNA(Gln) amidotransferase subunit C: gatC (MKW11_14955).
- 2',3'-Cyclic CMP <=> 3'-CMP. 2',3'-Cyclic CMP + H2O <=> 3'-CMP (R03929, EC 3.1.4.16). Catalysed by 2',3'-cyclic-nucleotide 2'-phosphodiesterase: MKW11_01235.
- Globoside <=> alpha-D-Galactosyl-(1->4)-beta-D-galactosyl-(1->4)-beta-D-glucosyl-(1<->1)-ceramide. alpha-D-Galactosyl-(1->4)-beta-D-galactosyl-(1->4)-beta-D-glucosyl-(1<->1)-ceramide + N-Acetyl-D-galactosamine <=> Globoside + H2O (R04184, EC 3.2.1.52). Catalysed by hexosaminidase: MKW11_07635.
- O-1-Alk-1-enyl-2-acyl-sn-glycero-3-phosphoethanolamine <=> 1-Alkenyl-2-acylglycerol. O-1-Alk-1-enyl-2-acyl-sn-glycero-3-phosphoethanolamine + H2O <=> 1-Alkenyl-2-acylglycerol + Ethanolamine phosphate (R07381, EC 3.1.4.3). Catalysed by phospholipase C: MKW11_13770, MKW11_13785, MKW11_13965.
- N-Acetyl-D-galactosaminyl-(N-acetylneuraminyl)-D-galactosyl-D-glucosylceramide <=> GM3. N-Acetyl-D-galactosaminyl-(N-acetylneuraminyl)-D-galactosyl-D-glucosylceramide + H2O <=> GM3 + N-Acetyl-D-galactosamine (R04586, EC 3.2.1.52). Catalysed by hexosaminidase: MKW11_07635.
- 5-Hydroxyindoleacetaldehyde <=> 5-Hydroxyindoleacetate. 5-Hydroxyindoleacetaldehyde + NAD+ + H2O <=> 5-Hydroxyindoleacetate + H+ + NADH (R04903, EC 1.2.1.3). Catalysed by aldehyde dehydrogenase (NAD+): MKW11_12730, MKW11_12820.
- 5-Hydroxykynurenamine <=> 5-Hydroxykynurenine. 5-Hydroxykynurenamine + CO2 <=> 5-Hydroxykynurenine (R04909, EC 4.1.1.28). Catalysed by aromatic-L-amino-acid/L-tryptophan decarboxylase: MKW11_00295.
- L-Selenocystathionine <=> Selenohomocysteine. L-Selenocystathionine + H2O <=> Selenohomocysteine + Ammonia + Pyruvate (R04941, EC 4.4.1.13). Catalysed by cysteine-S-conjugate beta-lyase: metC.
- Selenohomocysteine <=> L-Selenomethionine. Selenohomocysteine + 5-Methyltetrahydropteroyltri-L-glutamate <=> L-Selenomethionine + Tetrahydropteroyltri-L-glutamate (R09365, EC 2.1.1.13). Catalysed by 5-methyltetrahydrofolate--homocysteine methyltransferase: metH.
- L-Selenomethionine <=> Selenomethionyl-tRNA(Met). ATP + L-Selenomethionine + tRNA(Met) <=> AMP + Diphosphate + Selenomethionyl-tRNA(Met) (R04773, EC 6.1.1.10). Catalysed by methionyl-tRNA synthetase: metG (MKW11_00095).
- GA2 <=> Lactosylceramide. GA2 + H2O <=> Lactosylceramide + N-Acetyl-D-galactosamine (R03492, EC 3.2.1.52). Catalysed by hexosaminidase: MKW11_07635.
- 2',3'-Cyclic GMP <=> Guanosine 3'-phosphate. 2',3'-Cyclic GMP + H2O <=> Guanosine 3'-phosphate (R05135, EC 3.1.4.16). Catalysed by 2',3'-cyclic-nucleotide 2'-phosphodiesterase: MKW11_01235.
- trans-3-Chloroacrylic acid <=> trans-3-Chloroallyl aldehyde. trans-3-Chloroallyl aldehyde + H2O <=> trans-3-Chloroacrylic acid + 2 H+ (R05237, EC 1.2.1.3). Catalysed by aldehyde dehydrogenase (NAD+): MKW11_12730, MKW11_12820.
- trans-3-Chloroallyl aldehyde <=> trans-3-Chloro-2-propene-1-ol. trans-3-Chloro-2-propene-1-ol + NAD+ <=> trans-3-Chloroallyl aldehyde + NADH + H+ (R05233, EC 1.1.1.1). Catalysed by S-(hydroxymethyl)glutathione dehydrogenase / alcohol dehydrogenase: MKW11_10450; alcohol dehydrogenase, propanol-preferring: adhP, MKW11_01725.
- cis-3-Chloroacrylic acid <=> cis-3-Chloroallyl aldehyde. cis-3-Chloroallyl aldehyde + H2O <=> cis-3-Chloroacrylic acid + 2 H+ (R05238, EC 1.2.1.3). Catalysed by aldehyde dehydrogenase (NAD+): MKW11_12730, MKW11_12820.
- cis-3-Chloroallyl aldehyde <=> cis-3-Chloro-2-propene-1-ol. cis-3-Chloro-2-propene-1-ol + NAD+ <=> cis-3-Chloroallyl aldehyde + NADH + H+ (R05234, EC 1.1.1.1). Catalysed by S-(hydroxymethyl)glutathione dehydrogenase / alcohol dehydrogenase: MKW11_10450; alcohol dehydrogenase, propanol-preferring: adhP, MKW11_01725.
- Chloroacetic acid <=> Chloroacetaldehyde. Chloroacetaldehyde + NAD+ + H2O <=> Chloroacetic acid + NADH + H+ (R05286, EC 1.2.1.3). Catalysed by aldehyde dehydrogenase (NAD+): MKW11_12730, MKW11_12820.
- Chloroacetic acid <=> Glycolate. Chloroacetic acid + H2O <=> Glycolate + Hydrochloric acid (R05287, EC 3.8.1.2). Catalysed by 2-haloacid dehalogenase: MKW11_12800.
- cis-2-Chloro-4-carboxymethylenebut-2-en-1,4-olide <=> 2-Chloromaleylacetate. cis-2-Chloro-4-carboxymethylenebut-2-en-1,4-olide + H2O <=> 2-Chloromaleylacetate (R05511, EC 3.1.1.45). Catalysed by carboxymethylenebutenolidase: MKW11_04570, MKW11_09865.
- Cobalt-precorrin 3 <=> Cobalt-precorrin 4. Cobalt-precorrin 3 + S-Adenosyl-L-methionine <=> Cobalt-precorrin 4 + S-Adenosyl-L-homocysteine (R05809, EC 2.1.1.131). Catalysed by precorrin-3B C17-methyltransferase / cobalt-factor III methyltransferase: cobJ.
- L-Allothreonine <=> Glycine. L-Allothreonine <=> Glycine + Acetaldehyde (R06171, EC 4.1.2.48). Catalysed by threonine aldolase: MKW11_04270.
- (R,R)-Tartaric acid <=> 2-Hydroxy-3-oxosuccinate. (R,R)-Tartaric acid + NAD+ <=> 2-Hydroxy-3-oxosuccinate + NADH + H+ (R06180, EC 1.1.1.93). Catalysed by tartrate dehydrogenase/decarboxylase / D-malate dehydrogenase: MKW11_12830.
- D-Sorbitol <=> L-Sorbose. D-Sorbitol + NADP+ <=> L-Sorbose + NADPH + H+ (R07346, EC 1.1.1.289). Catalysed by sorbose reductase: MKW11_02970.
- 4-Fluoromuconolactone <=> 2-Maleylacetate. 4-Fluoromuconolactone + H2O <=> 2-Maleylacetate + Hydrofluoric acid (R08121, EC 3.1.1.45). Catalysed by carboxymethylenebutenolidase: MKW11_04570, MKW11_09865.
- Ethanol <=> Acetaldehyde. Ethanol + Ubiquinone <=> Acetaldehyde + Ubiquinol (R09479, EC 1.1.5.5). Catalysed by alcohol dehydrogenase (quinone), dehydrogenase subunit: MKW11_05720; alcohol dehydrogenase (quinone), cytochrome c subunit: MKW11_05715, MKW11_06445, MKW11_12070.
- L-Allothreonine <=> L-2-Amino-3-oxobutanoic acid. L-Allothreonine + NADP+ <=> L-2-Amino-3-oxobutanoic acid + NADPH + H+ (R10851, EC 1.1.1.381). Catalysed by 3-hydroxy acid dehydrogenase / malonic semialdehyde reductase: MKW11_02815.
- (S)-2-Aminobutanoate <=> 2-Oxobutanoate. (S)-2-Aminobutanoate + 2-Oxoglutarate <=> 2-Oxobutanoate + L-Glutamate (R10991, EC 2.6.1.42). Catalysed by branched-chain amino acid aminotransferase: MKW11_02420.
- (S)-2-Aminobutanoate <=> gamma-L-Glutamyl-L-2-aminobutyrate. ATP + L-Glutamate + (S)-2-Aminobutanoate <=> ADP + Orthophosphate + gamma-L-Glutamyl-L-2-aminobutyrate (R10993, EC 6.3.2.2). Catalysed by glutamate---cysteine ligase: MKW11_10240.
- gamma-L-Glutamyl-L-2-aminobutyrate <=> Ophthalmate. ATP + gamma-L-Glutamyl-L-2-aminobutyrate + Glycine <=> ADP + Orthophosphate + Ophthalmate (R10994, EC 6.3.2.3). Catalysed by glutathione synthase: gshB.
- Isomaltose <=> D-Glucose. Isomaltose + H2O <=> alpha-D-Glucose + D-Glucose (R01718, EC 3.2.1.10). Catalysed by oligo-1,6-glucosidase: MKW11_06785.
- Oxamate <=> Oxalate. Oxamate + H2O <=> Oxalate + Ammonia (R11617, EC 3.5.1.126). Catalysed by oxamate amidohydrolase: MKW11_06845.
- H. pylori KDO2-lipid IVA <=> Stearoyl-KDO2-lipid IVA. Octadecanoyl-[acyl-carrier protein] + H. pylori KDO2-lipid IVA <=> Stearoyl-KDO2-lipid IVA + Acyl-carrier protein (R12193, EC 2.3.1.-). Catalysed by Kdo2-lipid IVA lauroyltransferase/acyltransferase: MKW11_07580, MKW11_10265.
- Acyl-[acyl-carrier protein] <=> Acyl phosphate. Acyl-[acyl-carrier protein] + Orthophosphate <=> Acyl phosphate + Acyl-carrier protein (R12240, EC 2.3.1.274). Catalysed by phosphate acyltransferase: plsX (MKW11_00625).
- Acyl-[acyl-carrier protein] + Malonyl-[acyl-carrier protein] <=> 3-Oxoacyl-[acyl-carrier protein] + CO2 + Acyl-carrier protein (R02768, EC 2.3.1.179). Catalysed by 3-oxoacyl-[acyl-carrier-protein] synthase II: fabF.

## Other genes on the map
- petA (MKW11_12655): ubiquinol-cytochrome c reductase iron-sulfur subunit [K00411; EC 7.1.1.8]
- MKW11_12660: cytochrome b N-terminal domain-containing protein [K00412]
- atpA (MKW11_06920): F0F1 ATP synthase subunit alpha [K02111; EC 7.1.2.2, 7.2.2.1]
- atpD (MKW11_06930): F0F1 ATP synthase subunit beta [K02112; EC 7.1.2.2, 7.2.2.1]
- atpH (MKW11_06915): F-type H+-transporting ATPase subunit delta [K02113]
- atpC (MKW11_06935): F-type H+-transporting ATPase subunit epsilon [K02114]
- MKW11_05985: ATP synthase subunit C family protein [K02128]
- MKW11_09705: cbb3-type cytochrome c oxidase subunit I [K02274; EC 7.1.1.9]
- cyoC (MKW11_09935): cytochrome o ubiquinol oxidase subunit III [K02299]
- cyoD (MKW11_09940): cytochrome o ubiquinol oxidase subunit IV [K02300]
- nagB (MKW11_06790): glucosamine-6-phosphate deaminase [K02564; EC 3.5.99.6]
- MKW11_00805: penicillin-binding protein 2 [K03587; EC 3.4.16.4]
- MKW11_08595: NAD(P)/FAD-dependent oxidoreductase [K03885; EC 1.6.5.9]
- MKW11_13120: NAD(P)/FAD-dependent oxidoreductase [K03885; EC 1.6.5.9]
- MKW11_14050: NAD(P)/FAD-dependent oxidoreductase [K03885; EC 1.6.5.9]
- MKW11_06720: PBP1A family penicillin-binding protein [K05366; EC 2.4.99.28, 3.4.16.4]
- mrdA (MKW11_09450): penicillin-binding protein 2 [K05515; EC 3.4.16.4]
- MKW11_00110: D-alanyl-D-alanine carboxypeptidase [K07258; EC 3.4.16.4]
- MKW11_03680: AGE family epimerase/isomerase [K18479; EC 5.3.1.31]

## Modules complete in this genome
- Valine/isoleucine biosynthesis, pyruvate => valine / 2-oxobutanoate => isoleucine (M00019)
- Serine biosynthesis, glycerate-3P => serine (M00020)
- Cysteine biosynthesis, serine => cysteine (M00021)
- Shikimate pathway, phosphoenolpyruvate + erythrose-4P => chorismate (M00022)
- Tryptophan biosynthesis, chorismate => tryptophan (M00023)
- Histidine biosynthesis, PRPP => histidine (M00026)
- Ornithine biosynthesis, glutamate => ornithine (M00028)
- Pyrimidine degradation, uracil => beta-alanine, thymine => 3-aminoisobutanoate (M00046)
- De novo purine biosynthesis, PRPP + glutamine => IMP (M00048)
- Adenine ribonucleotide biosynthesis, IMP => ADP,ATP (M00049)
- Guanine ribonucleotide biosynthesis, IMP => GDP,GTP (M00050)
- Pyrimidine ribonucleotide biosynthesis, UMP => UDP/UTP,CDP/CTP (M00052)
- Polyamine biosynthesis, arginine => ornithine => putrescine (M00134)
- Deoxyribonucleotide biosynthesis, ADP/GDP/CDP/UDP => dATP/dGTP/dCTP/dUTP (M00053)
- ADP-LDmanHep biosynthesis, sedoheptulose-7P => ADP-LDmanHep (M00064)
- Citrate cycle, first carbon oxidation, oxaloacetate => 2-oxoglutarate (M00010)
- Glycolysis, core module involving three-carbon compounds (M00002)
- Pentose phosphate pathway (Pentose phosphate cycle) (M00004)
- PRPP biosynthesis, ribose-5P => PRPP (M00005)
- Pentose phosphate pathway, oxidative phase, glucose-6P => ribulose-5P (M00006)
- NAD biosynthesis, aspartate => quinolinate => NAD (M00115)
- Glutathione biosynthesis, glutamate => glutathione (M00118)
- Pentose phosphate pathway, non-oxidative phase, fructose-6P => ribose-5P (M00007)
- Entner-Doudoroff pathway, glucose-6P => glyceraldehyde-3P + pyruvate (M00008)
- Proline biosynthesis, glutamate => proline (M00015)
- Lysine biosynthesis, succinyl-DAP pathway, aspartate => lysine (M00016)
- Threonine biosynthesis, aspartate => homoserine => threonine (M00018)
- Coenzyme A biosynthesis, pantothenate => CoA (M00120)
- Cobalamin biosynthesis, cobyrinate a,c-diamide => cobalamin (M00122)
- Assimilatory sulfate reduction, sulfate => H2S (M00176)
- Cytochrome bc1 complex respiratory unit (M00151)
- UDP-Glc biosynthesis, Glc => UDP-Glc (M00549)
- Glycine cleavage system (M00621)
- Cytochrome o ubiquinol oxidase (M00417)
- Isoleucine biosynthesis, threonine => 2-oxobutanoate => isoleucine (M00570)
- Pimeloyl-ACP biosynthesis, BioC-BioH pathway, malonyl-ACP => pimeloyl-ACP (M00572)
- Leucine biosynthesis, 2-oxoisovalerate => 2-oxoisocaproate (M00432)
- Fatty acid biosynthesis, elongation (M00083)
- Pyruvate oxidation, pyruvate => acetyl-CoA (M00307)
- Phosphatidylcholine (PC) biosynthesis, PE => PC (M00091)
- Phosphatidylethanolamine (PE) biosynthesis, PA => PS => PE (M00093)
- Arginine biosynthesis, ornithine => arginine (M00844)
- dTDP-L-Rha biosynthesis, Glc-1P => dTDP-L-Rha (M00793)
- Lipoic acid biosynthesis, plants and bacteria, octanoyl-ACP => dihydrolipoyl-E2/H (M00881)
- Pyrimidine deoxyribonucleotide biosynthesis, UDP => dTTP (M00938)
- Proline degradation, proline => glutamate (M00970)
- UDP-GlcNAc biosynthesis, prokaryotes, Fru-6P => UDP-GlcNAc (M00909)
- UDP-MurNAc biosynthesis, Fru-6P => UDP-MurNAc (M00995)
- PreQ1 biosynthesis, GTP => 7-Aminomethyl-7-deazaguanine (M00988)
- UDP-GlcA/GalA biosynthesis, UDP-Glc => UDP-GlcA => UDP-GalA (M00999)
- GDP-Man biosynthesis, Fru-6P => GDP-Man (M01000)

## Related pathways
- Glycolysis / Gluconeogenesis; Citrate cycle (TCA cycle); Pentose phosphate pathway; Pentose and glucuronate interconversions; Fructose and mannose metabolism; Galactose metabolism; Ascorbate and aldarate metabolism; Fatty acid biosynthesis; Fatty acid degradation; Ubiquinone and other terpenoid-quinone biosynthesis; Oxidative phosphorylation; Arginine biosynthesis; Purine metabolism; Pyrimidine metabolism; Alanine, aspartate and glutamate metabolism; Glycine, serine and threonine metabolism; Monobactam biosynthesis; Cysteine and methionine metabolism; Valine, leucine and isoleucine degradation; Valine, leucine and isoleucine biosynthesis; Lysine biosynthesis; Lysine degradation; Arginine and proline metabolism; Carbapenem biosynthesis; Histidine metabolism; Tyrosine metabolism; Phenylalanine metabolism; Chlorocyclohexane and chlorobenzene degradation; Fluorobenzoate degradation; Tryptophan metabolism; Phenylalanine, tyrosine and tryptophan biosynthesis; Novobiocin biosynthesis; Phenazine biosynthesis; beta-Alanine metabolism; Selenocompound metabolism; Cyanoamino acid metabolism; D-Amino acid metabolism; Glutathione metabolism; Starch and sucrose metabolism; Other glycan degradation; Amino sugar and nucleotide sugar metabolism; Streptomycin biosynthesis; Polyketide sugar unit biosynthesis; Acarbose and validamycin biosynthesis; Lipopolysaccharide biosynthesis; O-Antigen nucleotide sugar biosynthesis; Exopolysaccharide biosynthesis; Peptidoglycan biosynthesis; Teichoic acid biosynthesis; Glycerolipid metabolism; Inositol phosphate metabolism; Glycerophospholipid metabolism; Sphingolipid metabolism; Pyruvate metabolism; Toluene degradation; Chloroalkane and chloroalkene degradation; Naphthalene degradation; Glyoxylate and dicarboxylate metabolism; Nitrotoluene degradation; Propanoate metabolism; Butanoate metabolism; C5-Branched dibasic acid metabolism; One carbon pool by folate; Methane metabolism; Carbon fixation by Calvin cycle; Other carbon fixation pathways; Thiamine metabolism; Riboflavin metabolism; Vitamin B6 metabolism; Nicotinate and nicotinamide metabolism; Pantothenate and CoA biosynthesis; Biotin metabolism; Lipoic acid metabolism; Folate biosynthesis; Porphyrin metabolism; Terpenoid backbone biosynthesis; Sesquiterpenoid and triterpenoid biosynthesis; Nitrogen metabolism; Sulfur metabolism; Biosynthesis of various plant secondary metabolites
